Cholesterol metabolism in Helicobacter pylori CPY6261
Subsystem of AGORA2 Helicobacter pylori CPY6261, a genome-scale metabolic model of Helicobacter pylori CPY6261, version 2.01. It holds 4 reactions and 3 genes.
Reactions are grouped by the subsystem they have in other AGORA2 strains.

reaction | equation | compartment | EC | gene rule | PMID
Dimethylallyltranstransferase | Dimethylallyl diphosphate + Isopentenyl diphosphate -> Geranyl diphosphate + Diphosphate | cytoplasm | 2.5.1.1 | unknown genes and DV55_RS09765 | -
Geranyltranstransferase | Geranyl diphosphate + Isopentenyl diphosphate -> Farnesyl diphosphate + Diphosphate | cytoplasm | 2.5.1.10 | unknown genes and DV55_RS09765) or DV55_RS09765 | -
Farnesyltranstransferase (Trans, Trans, Cis-Geranylgeranyl Diphosphate-Generating) | Farnesyl diphosphate + Isopentenyl diphosphate -> Diphosphate + trans,trans,cis-Geranylgeranyl diphosphate | cytoplasm | 2.5.1.- | DV55_RS07815 | -
Squalene epoxidase (nad[c]) | H+ + NADH + O2 + squalene -> (S)-2,3-epoxysqualene + H2O + NAD+ | cytoplasm | - | sodB [WP_000494623.1] | -